Pyruvate metabolism in Helicobacter pylori NQ1712
Subsystem of AGORA2 Helicobacter pylori NQ1712, a genome-scale metabolic model of Helicobacter pylori NQ1712, version 2.01. It holds 7 reactions and 14 genes.
Reactions are grouped by the subsystem they have in other AGORA2 strains.

1. Acetyl-CoA:carbon-dioxide ligase (ADP-forming), EC 6.4.1.2
   Acetyl-CoA + Carboxybiotin-carboxyl-carrier protein => Holocarboxylase (biotin covalent bound to Lys residue of apoC) + Malonyl-CoA  (cytoplasm)
   Genes: HPNQ1712_RS01055 and HPNQ1712_RS00695

2. Acyl-CoA hydrolase
   Acyl coenzyme A + Water <=> R total + Coenzyme A + 2 proton  (cytoplasm)
   Genes: HPNQ1712_RS05080

3. (R)-Acetoin racemase
   (R)-Acetoin <=> (S)-Acetoin  (cytoplasm)
   Genes: WP_000861478.1 or HPNQ1712_RS02510

4. (S)-alpha-hydroxyglutarate dehydrogenase
   Nicotinamide adenine dinucleotide + (S)-2-Hydroxyglutarate <=> 2-Oxoglutarate + proton + Nicotinamide adenine dinucleotide - reduced  (cytoplasm)
   Genes: HPNQ1712_RS00090 or WP_000285089.1

5. alcohol dehydrogenase (glycerol), EC 1.1.1.1
   D-Glyceraldehyde + proton + Nicotinamide adenine dinucleotide - reduced <=> Glycerol + Nicotinamide adenine dinucleotide  (cytoplasm)
   Genes: HPNQ1712_RS02550 or HPNQ1712_RS08020

6. Hydroxyacylglutathione Hydrolase, EC 3.1.2.6
   Water + (R)-S-lactoylglutathionate(1-) => Reduced glutathione + proton + D-lactate  (cytoplasm)
   Genes: HPNQ1712_RS08205

7. Pyruvate-flavodoxin oxidoreductase (EC 1.2.7.-), EC 1.2.7.1
   Acetyl-CoA + Carbon dioxide + Reduced ferredoxin <=> Coenzyme A + Oxidized ferredoxin + proton + Pyruvate  (cytoplasm)
   Genes: HPNQ1712_RS04675 or HPNQ1712_RS05870 or HPNQ1712_RS04685 or HPNQ1712_RS04680